# Riboflavin metabolism - Chryseobacterium sp. PMSZPI
KEGG pathway chrr00740
Organism: Chryseobacterium sp. PMSZPI (Prokaryotes > Bacteria > Bacteroidota > Chryseobacterium)
Projected from a reference pathway through KEGG orthologs, so not all of it need apply to this organism.
Only part of this genome's gene assignments is listed here.
Class: Metabolism > Metabolism of cofactors and vitamins

## Reactions
- GTP => 2,5-Diamino-6-(5-phospho-D-ribosylamino)pyrimidin-4(3H)-one. GTP + 4 H2O <=> Formate + 2,5-Diamino-6-(5-phospho-D-ribosylamino)pyrimidin-4(3H)-one + 2 Orthophosphate (R00425, EC 3.5.4.25). Catalysed by GTP cyclohydrolase II: ribA (ACL0VS_12115); 3,4-dihydroxy 2-butanone 4-phosphate synthase / GTP cyclohydrolase II: ribB (ACL0VS_05070).
- 2,5-Diamino-6-(5-phospho-D-ribosylamino)pyrimidin-4(3H)-one => 5-Amino-6-(5'-phosphoribosylamino)uracil. 2,5-Diamino-6-(5-phospho-D-ribosylamino)pyrimidin-4(3H)-one + H2O <=> 5-Amino-6-(5'-phosphoribosylamino)uracil + Ammonia (R03459, EC 3.5.4.26). Catalysed by diaminohydroxyphosphoribosylaminopyrimidine deaminase / 5-amino-6-(5-phosphoribosylamino)uracil reductase: ribD (ACL0VS_13075).
- 5-Amino-6-(5'-phosphoribosylamino)uracil => 5-Amino-6-(5'-phospho-D-ribitylamino)uracil. 5-Amino-6-(5'-phospho-D-ribitylamino)uracil + NADP+ <=> 5-Amino-6-(5'-phosphoribosylamino)uracil + NADPH + H+ (R03458, EC 1.1.1.193). Catalysed by diaminohydroxyphosphoribosylaminopyrimidine deaminase / 5-amino-6-(5-phosphoribosylamino)uracil reductase: ribD.
- D-Ribulose 5-phosphate => L-3,4-Dihydroxybutan-2-one 4-phosphate. D-Ribulose 5-phosphate <=> L-3,4-Dihydroxybutan-2-one 4-phosphate + Formate (R07281, EC 4.1.99.12). Catalysed by 3,4-dihydroxy 2-butanone 4-phosphate synthase: ribB (ACL0VS_05895); 3,4-dihydroxy 2-butanone 4-phosphate synthase / GTP cyclohydrolase II: ribB.
- 5-Amino-6-(1-D-ribitylamino)uracil + L-3,4-Dihydroxybutan-2-one 4-phosphate => 6,7-Dimethyl-8-(D-ribityl)lumazine. 5-Amino-6-(1-D-ribitylamino)uracil + L-3,4-Dihydroxybutan-2-one 4-phosphate <=> 6,7-Dimethyl-8-(D-ribityl)lumazine + 2 H2O + Orthophosphate (R04457, EC 2.5.1.78). Catalysed by 6,7-dimethyl-8-ribityllumazine synthase: ribH (ACL0VS_09915).
